Model Exported from COBRA Toolbox (Ampholyt/ppa-yli-comparison): Phospholipid Metabolism
Organism: an organism or community that the file does not name
60 reactions.

- H2O + Phosphatidylcholine, yeast-specific → H+ + Average fatty acid + 1-Acyl-sn-glycerol-3-phosphocholine, yeast-specific in the extracellular. phospholipase B (phosphatidylcholine), yeast-specific (extracellular), no gene assigned.
- H2O + 1-Acyl-sn-glycerol-3-phosphocholine, yeast-specific → H+ + Average fatty acid + sn-glycero-3-Phosphocholine in the extracellular. phospholipase B (1-Acyl-sn-glycerol-3-phosphocholine), yeast-specific (extracellular), no gene assigned.
- ATP + 1D-myo-Inositol 1,3,4,5-tetrakisphosphate → ADP + H+ + 1D-myo-Inositol 1,3,4,5,6-pentakisphosphate in the nucleus. inositol-1,3,4,5-triphosphate 6-kinase, nucleus, no gene assigned.
- H+ + CTP + Phosphatidate, yeast-specific ⇌ Diphosphate + CDP-diacylglycerol in the mitochondrion. CDP-Diacylglycerol synthetase, yeast-specific, mitochondrial, no gene assigned.
- L-Serine + CDP-diacylglycerol ⇌ H+ + CMP + phosphatidylserine, yeast-specific in the mitochondrion. phosphatidylserine synthase, yeast-specific, mitochondrial, no gene assigned.
- H+ + phosphatidylserine, yeast-specific → CO2 + phosphatidylethanolamine, yeast-specific in the mitochondrion. phosphatidylserine decarboxylase, yeast-specific, mitochondrial, no gene assigned.
- Glycerol 3-phosphate + CDP-diacylglycerol ⇌ H+ + CMP + Phosphatidylglycerophosphate, yeast-specific in the mitochondrion. CDP-diacylglycerol--serine O-phosphatidyltransferae, yeast-specific, mitochondrial, no gene assigned.
- H2O + Phosphatidylglycerophosphate, yeast-specific → Phosphate + Phosphatidylglycerol, yeast-specific in the mitochondrion. phosphatidylglycerol phosphate phosphatase A, yeast-specific, mitochondrial, no gene assigned.
- CDP-diacylglycerol + Phosphatidylglycerol, yeast-specific → H+ + CMP + Cardiolipin, yeast-specific in the mitochondrion. cardiolipin synthase, yeast-specific, mitochondrial, no gene assigned.
- H2O + Cardiolipin, yeast-specific → H+ + Monolysocardiolipin + Average fatty acid in the mitochondrion. cardiolipin acylhydrolase, no gene assigned.
- Average acyl-CoA + Monolysocardiolipin → CoA + Cardiolipin, yeast-specific in the mitochondrion. monolysocardiolipin acyltransferase, no gene assigned.
- 2 H2O + phosphatidyl-1D-myo-inositol, yeast-specific → 2 H+ + 2 Average fatty acid + sn-Glycero-3-phospho-1-inositol in the extracellular. phospholipase B (phosphatidylinositol), yeast-specific (extracellular), no gene assigned.
- H2O + Dihydroxyacetone phosphate → Phosphate + Dihydroxyacetone in the cytoplasm. alkaline phosphatase (EC 3.1.3, 3.1.3.1, 3.1.3.2), no gene assigned.
- H2O + Dihydroxyacetone phosphate → Phosphate + Dihydroxyacetone in the vacuole. alkaline phosphatase, no gene assigned.
- H+ + phosphatidylserine, yeast-specific → CO2 + phosphatidylethanolamine, yeast-specific in the vacuole. phosphatidylserine decarboxylase, yeast-specific, vacuolar, no gene assigned.
- H2O + Phosphatidate, yeast-specific → Phosphate + 1,2-Diacylglycerol, yeast-specific in the endoplasmic_reticulum. diacylglycerol pyrophosphate phosphatase, yeast-specific, no gene assigned.
- Dihydroxyacetone phosphate + Average acyl-CoA → CoA + 1-Acyl-glycerone 3-phosphate, yeast-specific in the cytoplasm. glycerol 3-phosphate acyltransferase (glycerone phosphate), yeast-specific, no gene assigned.
- H+ + NADPH + 1-Acyl-glycerone 3-phosphate, yeast-specific → NADP + 1-Acyl-sn-glycerol 3-phosphate in the cytoplasm. acyldihydroxyacetonephosphate reductase, yeast-specific, no gene assigned.
- Glycerol 3-phosphate + 1-Acyl-sn-glycerol 3-phosphate → Phosphate + 1-Acyl-sn-glycero-3-phosphoglycerol in the cytoplasm. 1-acyl-sn-glycero-3-phosphoglycerol O-acyltransferase, no gene assigned.
- H+ + Average acyl-CoA + 1-Acyl-sn-glycero-3-phosphoglycerol ⇌ CoA + Phosphatidylglycerol, yeast-specific in the cytoplasm. acyl-CoA:1-acyl-sn-glycero-3-phosphoglycerol O-acyltransferase, no gene assigned.
- H2O + Phosphatidylglycerol, yeast-specific → H+ + Glycerol 3-phosphate + 1,2-Diacylglycerol, yeast-specific in the cytoplasm. Phosphatidylglycerol cholinephosphohydrolase, no gene assigned.
- H2O + 1,2-Diacylglycerol, yeast-specific → H+ + Average fatty acid + Monoacylglycerol in the cytoplasm. Diacylglycerol acyl-hydrolase, no gene assigned.
- H2O + Monoacylglycerol → H+ + Glycerol + Average fatty acid in the cytoplasm. Monoacylglycerol hydrolase, no gene assigned.
- S-Adenosyl-L-methionine + 1,2-Diacylglycerol, yeast-specific → H+ + 5-Methylthioadenosine + Diacylglycerylhomoserine in the cytoplasm. S-adenosyl-L-methionine:1,2-diacyl-sn-glycerol 3-amino-3-carboxypropyltransferase, no gene assigned.
- 1,2-Diacylglycerol, yeast-specific + CDP-choline → H+ + CMP + Phosphatidylcholine, yeast-specific in the cytoplasm. diacylglycerol cholinephosphotransferase, yeast-specific, no gene assigned.
- H2O + Phosphatidylcholine, yeast-specific → H+ + Average fatty acid + 1-Acyl-sn-glycerol-3-phosphocholine, yeast-specific in the cytoplasm. phospholipase A2, no gene assigned.
- H2O + 1-Acyl-sn-glycerol-3-phosphocholine, yeast-specific → H+ + sn-glycero-3-Phosphocholine + Average fatty acid in the cytoplasm. lysophospholipase, no gene assigned.
- Average acyl-CoA + 1-Acyl-sn-glycerol-3-phosphocholine, yeast-specific → CoA + Phosphatidylcholine, yeast-specific in the cytoplasm. Lyso-phosphatidylcholine acyltransferase acyltransferase, yeast-specific, no gene assigned.
- H2O + Phosphatidylcholine, yeast-specific → H+ + Choline phosphate + 1,2-Diacylglycerol, yeast-specific in the cytoplasm. pyruvate carboxylase, no gene assigned.
- 1,2-Diacylglycerol, yeast-specific + CDP-ethanolamine ⇌ H+ + CMP + phosphatidylethanolamine, yeast-specific in the cytoplasm. Ethanolaminephosphotransferase, yeast-specific, no gene assigned.
- H2O + phosphatidylethanolamine, yeast-specific → H+ + Average fatty acid + 1-Acyl-sn-glycero-3-phosphoethanolamine in the cytoplasm. Phosphlipase A (phosphatidylethanolamine), no gene assigned.
- H2O + 1-Acyl-sn-glycero-3-phosphoethanolamine → H+ + Average fatty acid + sn-glycero-3-Phosphoethanolamine in the cytoplasm. Lysophospholipase L (acyl-glycerophosphoethanolamine), no gene assigned.
- H2O + sn-glycero-3-Phosphoethanolamine → H+ + Glycerol 3-phosphate + Ethanolamine in the cytoplasm. Glycerophosphodiester phosphodiesterase (Glycerophosphoethanolamine) (EC 3.1.4.2, 3.1.4.46), no gene assigned.
- ATP + Ethanolamine → H+ + ADP + Ethanolamine phosphate in the cytoplasm. Ethanolamine kinase (EC 2.7.1.82), no gene assigned.
- H+ + CTP + Ethanolamine phosphate → Diphosphate + CDP-ethanolamine in the cytoplasm. phosphoethanolamine cytidyltransferase (EC 2.7.7.14), no gene assigned.
- Glycerol 3-phosphate + Average acyl-CoA → CoA + 1-Acyl-sn-glycerol 3-phosphate in the cytoplasm. glycerol 3-phosphate acyltransferase (glycerol 3-phosphate), yeast-specific, no gene assigned.
- Average acyl-CoA + 1-Acyl-sn-glycerol 3-phosphate → CoA + Phosphatidate, yeast-specific in the cytoplasm. 1-Acyl-glycerol-3-phosphate acyltransferase, yeast-specific, no gene assigned.
- ATP + Phosphatidate, yeast-specific → ADP + diacylglycerol pyrophosphate, yeast-specific in the cytoplasm. phosphatidate kinase, yeast-specific, no gene assigned.
- H2O + diacylglycerol pyrophosphate, yeast-specific → H+ + Phosphate + Phosphatidate, yeast-specific in the cytoplasm. lipid phosphate phosphatase, yeast-specific, no gene assigned.
- H2O + Phosphatidate, yeast-specific → Phosphate + 1,2-Diacylglycerol, yeast-specific in the cytoplasm. diacylglycerol pyrophosphate phosphatase, yeast-specific, no gene assigned.
- H+ + CTP + Phosphatidate, yeast-specific ⇌ Diphosphate + CDP-diacylglycerol in the cytoplasm. CDP-Diacylglycerol synthetase, yeast-specific, no gene assigned.
- myo-Inositol + CDP-diacylglycerol → H+ + CMP + phosphatidyl-1D-myo-inositol, yeast-specific in the cytoplasm. phosphatidylinositol synthase, yeast-specific, no gene assigned.
- ATP + phosphatidyl-1D-myo-inositol, yeast-specific → H+ + ADP + 1-Phosphatidyl-1D-myo-inositol 3-phosphate in the cytoplasm. 1-phosphatidylinositol 3-kinase, yeast-specific, no gene assigned.
- ATP + 1-Phosphatidyl-1D-myo-inositol 3-phosphate → H+ + ADP + 1-Phosphatidyl-1D-myo-inositol 3,5-bisphosphate in the cytoplasm. phosphatidylinositol-3-phosphate 5-kinase, yeast-specfic, no gene assigned.
- ATP + phosphatidyl-1D-myo-inositol, yeast-specific → H+ + ADP + 1-Phosphatidyl-1D-myo-inositol 4-phosphate in the cytoplasm. phosphatidylinositol 4-kinase, yeast-specific, no gene assigned.
- ATP + 1-Phosphatidyl-1D-myo-inositol 4-phosphate → H+ + ADP + 1-Phosphatidyl-D-myo-inositol 4,5-bisphosphate, yeast-specific in the cytoplasm. phosphatidylinositol-4-phosphate 5-kinase, yeast-specfic, no gene assigned.
- H2O + 1-Phosphatidyl-D-myo-inositol 4,5-bisphosphate, yeast-specific → H+ + 1,2-Diacylglycerol, yeast-specific + 1D-myo-Inositol 1,4,5-trisphosphate in the cytoplasm. 1-phosphatidylinositol-4,5-bisphosphate phosphodiesterase, yeast-specific, no gene assigned.
- H2O + 1-Phosphatidyl-D-myo-inositol 4,5-bisphosphate, yeast-specific → Phosphate + 1-Phosphatidyl-1D-myo-inositol 4-phosphate in the cytoplasm. 1-phosphatidylinositol-4,5-bisphosphate 5-phosphatase, yeast-specific, no gene assigned.
- L-Serine + CDP-diacylglycerol ⇌ H+ + CMP + phosphatidylserine, yeast-specific in the cytoplasm. phosphatidylserine synthase, yeast-specific, no gene assigned.
- Average acyl-CoA + 1-Acyl-sn-glycero-3-phosphoethanolamine → CoA + phosphatidylethanolamine, yeast-specific in the cytoplasm. Acyl-CoA:1-acyl-sn-glycero-3-phosphoethanolamine O-acyltransferase, no gene assigned.
- H2O + phosphatidylethanolamine, yeast-specific → H+ + Phosphatidate, yeast-specific + Ethanolamine in the cytoplasm. Phosphatidylethanolamine phosphatidohydrolase, no gene assigned.
- H2O + phosphatidylethanolamine, yeast-specific → H+ + Ethanolamine phosphate + 1,2-Diacylglycerol, yeast-specific in the cytoplasm. Phosphatidylethanolamine ethanolaminephosphohydrolase, no gene assigned.
- S-Adenosyl-L-methionine + phosphatidylethanolamine, yeast-specific → H+ + S-Adenosyl-L-homocysteine + Phosphatidyl-N-methylethanolamine, yeast-specific in the cytoplasm. phosphatidylethanolamine N-methyltransferase, yeast-specific, no gene assigned.
- S-Adenosyl-L-methionine + Phosphatidyl-N-methylethanolamine, yeast-specific → H+ + S-Adenosyl-L-homocysteine + Phosphatidyl-N-dimethylethanolamine in the cytoplasm. methylene-fatty-acyl-phospholipid synthase, yeast-specific, no gene assigned.
- S-Adenosyl-L-methionine + Phosphatidyl-N-dimethylethanolamine → H+ + S-Adenosyl-L-homocysteine + Phosphatidylcholine, yeast-specific in the cytoplasm. Phosphatidyl-N-methylethanolamine N-methyltransferase, yeast-specific, no gene assigned.
- H2O + Phosphatidylcholine, yeast-specific → H+ + Choline + Phosphatidate, yeast-specific in the cytoplasm. phospholipase D, yeast-specific, no gene assigned.
- ATP + Choline → H+ + ADP + Choline phosphate in the cytoplasm. Choline kinase (EC 2.7.1.32), no gene assigned.
- H+ + CTP + Choline phosphate → Diphosphate + CDP-choline in the cytoplasm. choline phosphate cytididyltransferase (EC 2.7.7.15), no gene assigned.
- H2O + 1D-myo-Inositol 1-phosphate → Phosphate + myo-Inositol in the cytoplasm. myo-inositol 1-phosphatase (EC 3.1.3.25), no gene assigned.
- H+ + phosphatidylserine, yeast-specific → CO2 + phosphatidylethanolamine, yeast-specific in the Golgi. phosphatidylserine decarboxylase, yeast-specific, Golgi, no gene assigned.